One subsystem of Model Exported from COBRA Toolbox (hongzhonglu/yeast_GEM_multi_omics_analysis), a genome-scale metabolic model of Saccharomyces cerevisiae S288C: 112 reactions and 26 genes.

1. 3-hexaprenyl-4,5-dihydroxybenzoate transport
   3-hexaprenyl-4,5-dihydroxybenzoic acid (s_0212) ⇌ 3-hexaprenyl-4,5-dihydroxybenzoic acid (s_0213)  (cytoplasm)

2. ADP/ATP transporter
   ADP (s_0394) + ATP (s_0437) ⇌ ADP (s_0397) + ATP (s_0434)  (cytoplasm)
   Genes: PET9 or AAC3 or AAC1

3. aspartate-glutamate transporter
   L-aspartate (s_0975) + L-glutamate (s_0991) → L-aspartate (s_0973) + L-glutamate (s_0993)  (cytoplasm)
   Genes: AGC1

4. coenzyme A transport
   CoA (s_0529) → CoA (s_0532)  (cytoplasm)
   Genes: LEU5

5. CTP transport
   CMP (s_0528) + CTP (s_0539) + H+ (s_0794) → CMP (s_0526) + CTP (s_0541) + H+ (s_0799)  (cytoplasm)
   Genes: RIM2

6. CTP/CMP antiport
   CMP (s_0528) + CTP (s_0539) + 2 H+ (s_0794) → CMP (s_0526) + CTP (s_0541) + 2 H+ (s_0799)  (cytoplasm)
   Genes: RIM2

7. D-lactate transport
   (R)-lactate (s_0025) + H+ (s_0794) → (R)-lactate (s_0027) + H+ (s_0799)  (cytoplasm)

8. D-lactate/pyruvate antiport
   (R)-lactate (s_0025) + pyruvate (s_1401) ⇌ (R)-lactate (s_0027) + pyruvate (s_1399)  (cytoplasm)

9. fadH2 transport
   FADH2 (s_0690) → FADH2 (s_0689)  (cytoplasm)
   Genes: FLX1

10. iron (II) transport
   iron(2+) (s_0924) → iron(2+) (s_0926)  (cytoplasm)
   Genes: MRS3 or MRS4

11. isopentenyl diphosphate transport
   isopentenyl diphosphate (s_0943) ⇌ isopentenyl diphosphate (s_0945)  (cytoplasm)

12. L-glutamate transport
   L-glutamate (s_0991) → L-glutamate (s_0993)  (cytoplasm)
   Genes: AGC1

13. malate transport
   (S)-malate (s_0066) + phosphate (s_1326) → (S)-malate (s_0068) + phosphate (s_1322)  (cytoplasm)
   Genes: DIC1

14. NAD transport
   NAD (s_1198) → NAD (s_1200)  (cytoplasm)
   Genes: YEA6 or YIA6

15. ornithine transport
   H+ (s_0794) + ornithine (s_1268) → H+ (s_0799) + ornithine (s_1266)  (cytoplasm)
   Genes: ORT1

16. pentaprenyl diphosphate transport
   pentaprenyl diphosphate (s_1311) ⇌ pentaprenyl diphosphate (s_1313)  (cytoplasm)

17. phosphate transport
   H+ (s_0794) + phosphate (s_1322) → H+ (s_0799) + phosphate (s_1326)  (cytoplasm)
   Genes: PIC2 or MIR1

18. S-adenosyl-L-methionine transport
   S-adenosyl-L-methionine (s_1416) ⇌ S-adenosyl-L-methionine (s_1419)  (cytoplasm)
   Genes: PET8

19. succinate transport
   phosphate (s_1326) + succinate (s_1458) → phosphate (s_1322) + succinate (s_1460)  (cytoplasm)
   Genes: DIC1

20. succinate-fumarate transport
   fumarate (s_0727) + succinate (s_1458) → fumarate (s_0725) + succinate (s_1460)  (cytoplasm)
   Genes: SFC1

21. UTP transport
   FMN (s_0716) + H+ (s_0794) + UMP (s_1547) + UTP (s_1559) → FMN (s_0714) + H+ (s_0799) + UMP (s_1545) + UTP (s_1560)  (cytoplasm)
   Genes: RIM2

22. UTP/UMP antiport
   2 H+ (s_0794) + UMP (s_1547) + UTP (s_1559) → 2 H+ (s_0799) + UMP (s_1545) + UTP (s_1560)  (cytoplasm)
   Genes: RIM2

23. 2-dehydro-3-deoxy-D-arabino-heptonate7-phohsphate transport
   7-phospho-2-dehydro-3-deoxy-D-arabino-heptonic acid (s_0349) ⇌ 7-phospho-2-dehydro-3-deoxy-D-arabino-heptonic acid (s_0350)  (cytoplasm)

24. 2-dehydropantoate transport
   2-dehydropantoate (s_0149) ⇌ 2-dehydropantoate (s_0150)  (cytoplasm)

25. 2-isopropylmalate transport
   2-isopropylmalate (s_0162) ⇌ 2-isopropylmalate (s_0164)  (cytoplasm)
   Genes: OAC1

26. 2-methyl-1-butanol transport
   2-methylbutanol (s_0169) ⇌ 2-methylbutanol (s_0171)  (cytoplasm)

27. 2-methylbutanal transport
   2-methylbutanal (s_0166) ⇌ 2-methylbutanal (s_0168)  (cytoplasm)

28. 2-methylpropanal transport
   isobutyraldehyde (s_0937) ⇌ isobutyraldehyde (s_0939)  (cytoplasm)

29. 2-oxobutanoate transporter
   2-oxobutanoate (s_0178) ⇌ 2-oxobutanoate (s_0179)  (cytoplasm)
   Genes: AQR1 or JEN1

30. 2-phenylethanol transport
   2-phenylethanol (s_0187) ⇌ 2-phenylethanol (s_0185)  (cytoplasm)

31. 3-carboxy-4-methyl-2-oxopentanoate transport
   (2S)-2-isopropyl-3-oxosuccinate (s_0010) ⇌ (2S)-2-isopropyl-3-oxosuccinate (s_0011)  (cytoplasm)

32. 3-methyl-2-oxopentanoate transport
   (S)-3-methyl-2-oxopentanoate (s_0056) ⇌ (S)-3-methyl-2-oxopentanoate (s_0060)  (cytoplasm)

33. 3-methylbutanal transport
   3-methylbutanal (s_0234) ⇌ 3-methylbutanal (s_0236)  (cytoplasm)
   Note: MetaNetX ID curated (PR #220)

34. 3-octaprenyl-4-hydroxybenzoate transport
   3-hexaprenyl-4-hydroxybenzoic acid (s_0215) ⇌ 3-hexaprenyl-4-hydroxybenzoic acid (s_0216)  (cytoplasm)

35. 4-aminobenzoate transport
   4-aminobenzoate (s_0271) ⇌ 4-aminobenzoate (s_0273)  (cytoplasm)

36. 4-aminobutanal transport
   4-aminobutanal (s_0274) ⇌ 4-aminobutanal (s_0275)  (cytoplasm)

37. 4-aminobutyrate transport
   gamma-aminobutyrate (s_0734) ⇌ gamma-aminobutyrate (s_0738)  (cytoplasm)

38. 4-hydroxy-2-oxoglutarate transport
   4-hydroxy-2-oxoglutarate (s_0282) ⇌ 4-hydroxy-2-oxoglutarate (s_0283)  (cytoplasm)

39. 4-hydroxybenzoate transport
   4-hydroxybenzoate (s_0286) ⇌ 4-hydroxybenzoate (s_0287)  (cytoplasm)

40. 5-aminolevulinate transport
   5-aminolevulinate (s_0315) ⇌ 5-aminolevulinate (s_0317)  (cytoplasm)

41. acetaldehyde transport
   acetaldehyde (s_0361) ⇌ acetaldehyde (s_0359)  (cytoplasm)

42. adenine transport
   adenine (s_0383) ⇌ adenine (s_0385)  (cytoplasm)

43. asparagine transport
   L-asparagine (s_0969) → L-asparagine (s_0971)  (cytoplasm)
   Genes: GNP1

44. CO2 transport
   CO2 (s_0456) ⇌ CO2 (s_0460)  (cytoplasm)

45. D-erythrose 4-phosphate transport
   D-erythrose 4-phosphate (s_0551) ⇌ D-erythrose 4-phosphate (s_0552)  (cytoplasm)

46. dhnpt transport
   7,8-dihydroneopterin (s_0343) ⇌ 7,8-dihydroneopterin (s_0344)  (cytoplasm)

47. dihydrofolate transport
   dihydrofolic acid (s_0625) ⇌ dihydrofolic acid (s_0626)  (cytoplasm)

48. dihydropteroate transport
   7,8-dihydropteroate (s_0347) ⇌ 7,8-dihydropteroate (s_0348)  (cytoplasm)
   Note: MetaNetX ID curated (PR #220)

49. dihydroxyacetone phosphate transport
   dihydroxyacetone phosphate (s_0632) ⇌ dihydroxyacetone phosphate (s_0629)  (cytoplasm)

50. ethanol transport, mitochondrial
   ethanol (s_0680) ⇌ ethanol (s_0682)  (cytoplasm)

51. farnesyl diphosphate transport
   farnesyl diphosphate (s_0190) ⇌ farnesyl diphosphate (s_0191)  (cytoplasm)

52. formate transport
   formate (s_0724) → formate (s_0722)  (cytoplasm)

53. glycerol-3-phosphate shuttle
   glycerol 3-phosphate (s_0767) ⇌ glycerol 3-phosphate (s_0770)  (cytoplasm)

54. glycine transport
   L-glycine (s_1003) ⇌ L-glycine (s_1005)  (cytoplasm)
   Genes: YMC1

55. glycoaldehyde transport
   glycolaldehyde (s_0775) ⇌ glycolaldehyde (s_0777)  (cytoplasm)

56. guanine transport
   guanine (s_0787) ⇌ guanine (s_0789)  (cytoplasm)

57. guanosine transport
   guanosine (s_0790) → guanosine (s_0792)  (cytoplasm)

58. hydroxymethylglutaryl-CoA transport
   3-hydroxy-3-methylglutaryl-CoA (s_0218) ⇌ 3-hydroxy-3-methylglutaryl-CoA (s_0221)  (cytoplasm)

59. indole-3-acetaldehyde transport
   indol-3-ylacetaldehyde (s_0850) ⇌ indol-3-ylacetaldehyde (s_0852)  (cytoplasm)

60. indole-3-acetate transport
   indole-3-acetate (s_0853) ⇌ indole-3-acetate (s_0854)  (cytoplasm)

61. isoamyl alcohol transport
   isoamylol (s_0929) ⇌ isoamylol (s_0931)  (cytoplasm)

62. isobutyl alcohol transport
   isobutanol (s_0932) ⇌ isobutanol (s_0934)  (cytoplasm)

63. L-alanine transport
   L-alanine (s_0957) → L-alanine (s_0955)  (cytoplasm)

64. L-erythro-4-hydroxyglutamate transport
   erythro-4-hydroxy-L-glutamic acid (s_0677) ⇌ erythro-4-hydroxy-L-glutamic acid (s_0678)  (cytoplasm)

65. L-isoleucine transport
   L-isoleucine (s_1018) → L-isoleucine (s_1016)  (cytoplasm)

66. L-proline transport
   L-proline (s_1035) ⇌ L-proline (s_1037)  (cytoplasm)

67. methionine transport
   L-methionine (s_1031) → L-methionine (s_1029)  (cytoplasm)
   Genes: GNP1

68. NH3 transport
   ammonium (s_0419) ⇌ ammonium (s_0421)  (cytoplasm)

69. O2 transport
   oxygen (s_1275) ⇌ oxygen (s_1278)  (cytoplasm)

70. panthetheine 4'-phosphate transport
   pantetheine 4'-phosphate (s_1307) ⇌ pantetheine 4'-phosphate (s_1308)  (cytoplasm)

71. phenylacetaldehyde transport
   phenylacetaldehyde (s_1318) ⇌ phenylacetaldehyde (s_1320)  (cytoplasm)

72. phenylalanine transport
   L-phenylalanine (s_1032) → L-phenylalanine (s_1034)  (cytoplasm)

73. protoporphyrinogen IX transport
   protoporphyrinogen (s_1384) ⇌ protoporphyrinogen (s_1385)  (cytoplasm)

74. PRPP transport
   PRPP (s_1386) ⇌ PRPP (s_1387)  (cytoplasm)

75. pyrophosphate transport
   diphosphate (s_0633) ⇌ diphosphate (s_0636)  (cytoplasm)

76. quinolinate transport
   quinolinate (s_1403) ⇌ quinolinate (s_1404)  (cytoplasm)

77. riboflavin transport
   riboflavin (s_1405) → riboflavin (s_1407)  (cytoplasm)

78. S-adenosyl-L-homocysteine transport
   S-adenosyl-L-homocysteine (s_1413) ⇌ S-adenosyl-L-homocysteine (s_1415)  (cytoplasm)

79. serine transport
   L-serine (s_1039) ⇌ L-serine (s_1042)  (cytoplasm)
   Genes: GNP1

80. threonine transport
   L-threonine (s_1045) → L-threonine (s_1047)  (cytoplasm)
   Genes: GNP1

81. tryptophan transport
   L-tryptophan (s_1048) → L-tryptophan (s_1050)  (cytoplasm)

82. tryptophol transport
   tryptophol (s_1529) ⇌ tryptophol (s_1531)  (cytoplasm)

83. tyrosine transport
   L-tyrosine (s_1051) → L-tyrosine (s_1053)  (cytoplasm)

84. valine transport
   L-valine (s_1056) ⇌ L-valine (s_1058)  (cytoplasm)

85. water diffusion
   H2O (s_0803) ⇌ H2O (s_0807)  (cytoplasm)

86. proton leak
   H+ (s_0794) → H+ (s_0799)  (cytoplasm)

87. heme a transport
   heme a (s_0811) ⇌ heme a (s_3714)  (cytoplasm)

88. N-acetyl-L-glutamate transport
   N-acetyl-L-glutamate (s_4173) ⇌ N-acetyl-L-glutamate (s_1192)  (cytoplasm)
   Note: added after the Biolog update (PR #149); N-acetyl-L-glutamate_N Source

89. nicotinate transport
   H+ (s_0794) + nicotinate (s_1219) ⇌ H+ (s_0799) + nicotinate (s_1221)  (cytoplasm)

90. propionyl-CoA transport
   ATP + H2O + propionyl-CoA → ADP + H+ + phosphate + propionyl-CoA  (cytoplasm)
   Note: added after Gapfilling (PR #185); unknown transporter

91. oleate transport
   oleate (s_1260) ⇌ oleate (s_3677)  (cytoplasm)

92. L-glutamine transport
   L-glutamine (s_0999) ⇌ L-glutamine (s_3755)  (cytoplasm)

93. O-acetyl-L-serine transport
   O-acetyl-L-serine (s_1234) ⇌ O-acetyl-L-serine (s_3905)  (cytoplasm)

94. hydrogen sulfide transport
   hydrogen sulfide (s_0841) ⇌ hydrogen sulfide (s_3906)  (cytoplasm)

95. L-cysteinylglycine transport
   H+ (s_0794) + L-cysteinylglycine (s_0983) ⇌ H+ (s_0799) + L-cysteinylglycine (s_3925)  (cytoplasm)

96. thiosulfate transport
   thiosulfate (s_4113) ⇌ thiosulfate (s_4010)  (cytoplasm)

97. sulphite transport
   sulphite (s_1469) ⇌ sulphite (s_4011)  (cytoplasm)

98. ethyl hexanoate transport, mitochondrial
   ethyl hexanoate (s_4212) ⇌ ethyl hexanoate (s_4221)  (cytoplasm)
   Note: added for FA ester pathways (PR #190)

99. ethyl octanoate transport, mitochondrial
   ethyl octanoate (s_4214) ⇌ ethyl octanoate (s_4222)  (cytoplasm)
   Note: added for FA ester pathways (PR #190)

100. ethyl butanoate transport, mitochondrial
   ethyl butanoate (s_4216) ⇌ ethyl butanoate (s_4223)  (cytoplasm)
   Note: added for FA ester pathways (PR #190)

101. hexyl acetate transport, mitochondrial
   hexyl acetate (s_4218) → hexyl acetate (s_4224)  (cytoplasm)
   Note: added for FA ester pathways (PR #190)

102. ethyl decanoate transport, mitochondrial
   ethyl decanoate (s_4220) → ethyl decanoate (s_4225)  (cytoplasm)
   Note: added for FA ester pathways (PR #190)

103. ethyl acetate transport, mitochondrial
   ethyl acetate (s_4231) → ethyl acetate (s_0685)  (cytoplasm)
   Note: added for FA ester pathways (PR #190)

104. 1-propyl alcohol transport, mitochondrial
   propanol (s_4235) ⇌ propanol (s_4233)  (cytoplasm)
   Note: added for FA ester pathways (PR #190)

105. methionol transport, mitochondrial
   methionol (s_4241) ⇌ methionol (s_4239)  (cytoplasm)
   Note: added for FA ester pathways (PR #190)

106. tyrosol transport, mitochondrial
   tyrosol (s_4247) ⇌ tyrosol (s_4245)  (cytoplasm)
   Note: added for FA ester pathways (PR #190)

107. ethyl propionate transport, mitochondrial
   ethyl propionate (s_4253) ⇌ ethyl propionate (s_4261)  (cytoplasm)
   Note: added for FA ester pathways (PR #190)

108. polyphosphate transport, c-m
   H+ (s_0794) + polyphosphate (s_4018) ⇌ H+ (s_0799) + polyphosphate (s_4291)  (cytoplasm)
   Note: Volatile esters and polyphosphate curation (PR #337)

109. 2-oxoadipate and 2-oxoglutarate transport
   2-oxoadipic acid (s_0177) + 2-oxoglutarate (s_0180) ⇌ 2-oxoadipic acid (s_0176) + 2-oxoglutarate (s_0182)  (cytoplasm)
   Genes: ODC2 or ODC1

110. AKG transporter, mitochonrial
   2-oxoglutarate (s_0180) + citrate (s_0524) ⇌ 2-oxoglutarate (s_0182) + citrate (s_0522)  (cytoplasm)
   Genes: YHM2

111. oxoglutarate/malate exchange
   (S)-malate (s_0066) + 2-oxoglutarate (s_0182) → (S)-malate (s_0068) + 2-oxoglutarate (s_0180)  (cytoplasm)
   Genes: ODC2 or ODC1

112. citrate transport
   citrate (s_0522) + phosphoenolpyruvate (s_1361) ⇌ citrate (s_0524) + phosphoenolpyruvate (s_1360)  (cytoplasm)
   Genes: CTP1

Subsystem: Transport [c, m]